Glycine and Serine Metabolism in an organism or community that the file does not name
Subsystem of gaz_fluxes_update (AzizBenA/iABA974_SoF1_GEM), a genome-scale metabolic model of an organism or community that the file does not name. It holds 12 reactions and 16 genes.
The model file names no subsystems; reactions are grouped by the subsystem or pathway that their identifiers have in BiGG, VMH, KEGG or MetaCyc, so a group may be only a fragment of its pathway.

- L-Alanine + Glyoxylate <=> Glycine + Pyruvate in the cytosol. Alanine glyoxylate aminotransferase  irreversible (EC 2.6.1.44), encoded by AAFOLC_20155.
- L-Serine + 5,6,7,8-Tetrahydrofolate <=> Glycine + H2O + 5,10-Methylenetetrahydrofolate in the cytosol. Glycine hydroxymethyltransferase, reversible (EC 2.1.2.1), encoded by AAFOLC_15865.
- (S)-2-Hydroxyglutarate + NAD+ <=> 2-Oxoglutarate + H+ + NADH in the cytosol. (S)-alpha-hydroxyglutarate dehydrogenase (EC 1.1.1.272, 1.1.1.399), encoded by AAFOLC_17770.
- NADP+ + D-Serine <=> 2-Aminomalonate semialdehyde + H+ + NADPH in the cytosol. D-serine dehydrogenase, encoded by AAFOLC_09245.
- NADP+ + L-Serine <=> 2-Aminomalonate semialdehyde + H+ + NADPH in the cytosol. L-serine dehydrogenase (EC 1.1.1.276), encoded by AAFOLC_09245.
- L-Aspartate 4-semialdehyde + H+ + NADH => L-Homoserine + NAD+ in the cytosol. Homoserine dehydrogenase  NADH   irreversible (EC 1.1.1.3), encoded by AAFOLC_14090.
- 3-Phospho-D-glycerate + NAD+ => 3-Phosphohydroxypyruvate + H+ + NADH in the cytosol. Phosphoglycerate dehydrogenase (EC 1.1.1.95), encoded by AAFOLC_00675 or AAFOLC_05560 or AAFOLC_06975 or AAFOLC_17770.
- 3-Phosphohydroxypyruvate + L-Glutamate => 2-Oxoglutarate + O-Phospho-L-serine in the cytosol. Phosphoserine transaminase (EC 2.6.1.52), encoded by AAFOLC_00670.
- H2O + O-Phospho-L-serine => Phosphate + L-Serine in the cytosol. Phosphoserine phosphatase (L-serine) (EC 3.1.3.3), encoded by AAFOLC_13755.
- L-Serine => Ammonium + Pyruvate in the cytosol. L-serine deaminase (EC 4.3.1.15, 4.3.1.17, 4.3.1.19), encoded by AAFOLC_15530 or AAFOLC_16085.
- H2O + O2 + Sarcosine => Formaldehyde + Glycine + Hydrogen peroxide in the cytosol. Sarcosine oxidase (EC 1.5.3.1), encoded by AAFOLC_08460 and AAFOLC_08470.
- NAD+ + L-Threonine => L-2-Amino-3-oxobutanoate + H+ + NADH in the cytosol. L-threonine dehydrogenase (EC 1.1.1.103), encoded by AAFOLC_10300 or AAFOLC_19960.

Genes: AAFOLC_20155, AAFOLC_17770, AAFOLC_09245, AAFOLC_15865, AAFOLC_14090, AAFOLC_00675, AAFOLC_05560, AAFOLC_06975, AAFOLC_00670, AAFOLC_13755, AAFOLC_08460, AAFOLC_08470, AAFOLC_15530, AAFOLC_16085, AAFOLC_10300, AAFOLC_19960